Methane metabolism in Escherichia coli KTE23
Subsystem of AGORA2 Escherichia coli KTE23, a genome-scale metabolic model of Escherichia coli KTE23, version 2.01. It holds 5 reactions and 7 genes.

- D-arabino-6-Phospho-hex-3-ulose <=> D-Fructose 6-phosphate in the cytosol. 6-phospho-3-hexuloisomerase (EC 5.3.1.27), encoded by (WP_000339042.1 or WEE_RS10930 or WP_000116013.1) or (WP_001149592.1 or WEE_RS02940). MetaNetX MNXR85335.
- alpha,beta-Dihydroxyethyl-ThDP + formaldehyde <=> glycerone + proton + Thiamine diphosphate in the cytosol. alpha,beta-Dihydroxyethyl-TPP:formaldehyde glycolaldehydetransferase, encoded by WP_000006816.1.
- formaldehyde + D-xylulose 5-phosphate(2-) <=> glycerone + Glyceraldehyde 3-phosphate in the cytosol. D-Xylulose-5-phosphate:formaldehyde glycolaldehydetransferase, encoded by WP_000006816.1.
- hydroxymethylglutathione + Nicotinamide adenine dinucleotide <=> S-formylglutathionate(1-) + proton + Nicotinamide adenine dinucleotide - reduced in the cytosol. formaldehyde dehydrogenase (EC 1.1.1, 1.1.1.284), encoded by WEE_RS18580. MetaNetX MNXR2062.
- S-(hydroxymethyl)glutathione(1-) + Nicotinamide adenine dinucleotide phosphate <=> S-formylglutathionate(1-) + proton + Nicotinamide adenine dinucleotide phosphate - reduced in the cytosol. S-(hydroxymethyl)glutathione:NADP+ oxidoreductase (EC 1.1.1.284), encoded by WEE_RS18580. MetaNetX MNXR8605.